AGORA2 Salmonella enterica subsp enterica serovar Typhimurium str D23580: Lipopolysaccharide biosynthesis
Organism: Salmonella enterica subsp enterica serovar Typhimurium str D23580
30 reactions and 31 genes.

reaction | equation | compartment | EC | gene rule | PMID
KDOPSr: 3-deoxy-D-manno-octulosonic-acid 8-phosphate synthease, reversible | D-Arabinose 5-phosphate + H2O + Phosphoenolpyruvate <=> 3-Deoxy-D-manno-octulosonate 8-phosphate + phosphate | cytosol | 2.5.1.55 | STMMW_RS09100 | -
KDOPP: 3-deoxy-manno-octulosonate-8-phosphatase | H2O + 3-Deoxy-D-manno-octulosonate 8-phosphate => 3-Deoxy-D-manno-2-octulosonate + phosphate | cytosol | 3.1.3.45 | STMMW_RS17160 | -
KDOCT2: 3-deoxy-manno-octulosonate cytidylyltransferase | CTP + 3-Deoxy-D-manno-2-octulosonate => CMP-3-deoxy-D-manno-octulosonate + Diphosphate | cytosol | 2.7.7.38 | (WP_000011576.1 or STMMW_RS05100) or (WP_000922422.1 or STMMW_RS01125) | -
CDOSKT: 3-deoxy-D-manno-octulosonic acid transferase | CMP-3-deoxy-D-manno-octulosonate + KDO-lipid IV(A) <=> CMP + H+ + KDO(2)-lipid IV(A) | cytosol | 2.4.99.13 | - | -
EDTXS1: Endotoxin Synthesis (lauroyl transferase) | Dodecanoyl-ACP (n-C12:0ACP) + KDO(2)-lipid IV(A) => acyl carrier protein + KDO(2)-lipid IV(A) with laurate | cytosol | 2.3.1.- | STMMW_RS12520 or STMMW_RS09645 or STMMW_RS05980 or WP_000163973.1 | -
EDTXS2: Endotoxin Synthesis (myristoyl transferase) | KDO(2)-lipid IV(A) with laurate + Myristoyl-ACP (n-C14:0ACP) => acyl carrier protein + KDO(2)-lipid (A) | cytosol | 2.3.1.- | WP_000448401.1 | -
HEPT1: heptosyltransferase I (LPS core synthesis) | ADP-L-glycero-D-manno-heptose + KDO(2)-lipid (A) => ADP + H+ + heptosyl-kdo2-lipidA | cytosol | 2.4.1.- | STMMW_RS19155 | -
HEPT2: heptosyltransferase II (LPS core synthesis) | ADP-L-glycero-D-manno-heptose + heptosyl-kdo2-lipidA => ADP + H+ + heptosyl-heptosyl-kdo2-lipidA | cytosol | 2.4.1.- | STMMW_RS19150 | -
HEPK1: LPS heptose kinase I (LPS core synthesis) | ATP + heptosyl-heptosyl-kdo2-lipidA => ADP + H+ + phospho-heptosyl-heptosyl-kdo2-lipidA | cytosol | 2.7.1.166 | STMMW_RS19200 | -
HEPT3: heptosyltransferase III (LPS core synthesis) | ADP-L-glycero-D-manno-heptose + phospho-heptosyl-heptosyl-kdo2-lipidA => ADP + H+ + heptosyl-phospho-heptosyl-heptosyl-kdo2-lipidA | cytosol | 2.4.1.- | STMMW_RS19210 | -
HEPK2: LPS heptose kinase II (LPS core synthesis) | ATP + heptosyl-phospho-heptosyl-heptosyl-kdo2-lipidA => ADP + H+ + phospho-heptosyl-phospho-heptosyl-heptosyl-kdo2-lipidA | cytosol | 2.7.1.167 | STMMW_RS19175 | -
MOAT3C: 3-deoxy-D-manno-octulosonic acid transferase III (LPS core biosynthesis) | CMP-3-deoxy-D-manno-octulosonate + phospho-heptosyl-phospho-heptosyl-heptosyl-kdo2-lipidA => CMP + H+ + kdo-phospho-heptosyl-phospho-heptosyl-heptosyl-kdo2-lipidA | cytosol | 2.4.99.12 | STMMW_RS19170 | -
RHAT1: rhamnosyltransferase I (LPS core biosynthesis) | dTDP-L-rhamnose + kdo-phospho-heptosyl-phospho-heptosyl-heptosyl-kdo2-lipidA => dTDP + H+ + inner core oligosaccharide lipid A (E coli) | cytosol | 2.4.1.- | - | -
GLCTR1: glucosyltransferase I (LPS core synthesis) | inner core oligosaccharide lipid A (E coli) + UDPglucose => glucosyl-inner core oligosaccharide lipid A + H+ + UDP | cytosol | 2.4.1.- | STMMW_RS19205 | -
GALT1: galactosyltransferase I (LPS core synthesis) | glucosyl-inner core oligosaccharide lipid A + UDPglucose => galactosyl-glucosyl-inner core oligosaccharide lipid A + H+ + UDP | cytosol | 2.4.1.- | STMMW_RS19190 | -
GLCTR2: glucosyltransferase II (LPS core synthesis) | galactosyl-glucosyl-inner core oligosaccharide lipid A + UDPglucose => glucosyl-galactosyl-glucosyl-inner core oligosaccharide lipid A + H+ + UDP | cytosol | 2.4.1.- | - | -
GLCTR3: glucosyltransferase III (LPS core synthesis) | glucosyl-galactosyl-glucosyl-inner core oligosaccharide lipid A + UDPglucose => glucosyl-glucosyl-galactosyl-glucosyl-inner core oligosaccharide lipid A + H+ + UDP | cytosol | 2.4.1.- | - | -
HEPT4: heptosyltransferase IV (LPS core synthesis) | ADP-L-glycero-D-manno-heptose + glucosyl-glucosyl-galactosyl-glucosyl-inner core oligosaccharide lipid A => ADP + core oligosaccharide lipid A + H+ | cytosol | 2.4.1.56 | STMMW_RS19165 | -
MOAT: 3-deoxy-D-manno-octulosonic acid transferase | CMP-3-deoxy-D-manno-octulosonate + 2,3,23-Tetrakis(beta-hydroxymyristoyl)-D-glucosaminyl-1,6-beta-D-glucosamine 1,4-bisphosphate => CMP + H+ + KDO-lipid IV(A) | cytosol | 2.4.99.12 | - | -
S7PIr: sedoheptulose 7-phosphate isomerase (reversible) | Sedoheptulose 7-phosphate <=> D-Glycero-D-manno-heptose 7-phosphate | cytosol | 5.3.1.- | - | -
GMHEPK: D-glycero-D-manno-heptose 7-phosphate kinase | ATP + D-Glycero-D-manno-heptose 7-phosphate => ADP + D-Glycero-D-manno-heptose 1,7-bisphosphate + H+ | cytosol | 2.7.1.167, 2.7.7.70 | - | -
GMHEPPA: D-glycero-D-manno-heptose 1,7-bisphosphate phosphatase | D-Glycero-D-manno-heptose 1,7-bisphosphate + H2O => D-Glycero-D-manno-heptose 1-phosphate + phosphate | cytosol | 3.1.3.82, 3.1.3.83 | STMMW_RS01255 | -
GMHEPAT: D-glycero-D-manno-hepose 1-phosphate adenyltransferase | ATP + D-Glycero-D-manno-heptose 1-phosphate + H+ => ADP-D-glycero-D-manno-heptose + Diphosphate | cytosol | 2.7.1.167, 2.7.7.70 | - | -
AGMHE: ADP-D-glycero-D-manno-heptose epimerase | ADP-D-glycero-D-manno-heptose => ADP-L-glycero-D-manno-heptose | cytosol | 5.1.3.20 | STMMW_RS19145 | -
TDPDRRr: dTDP-4-dehydrorhamnose reductase, reversible | dTDP-4-dehydro-6-deoxy-L-mannose(2-) + H+ + NADPH <=> dTDP-L-rhamnose + NADP+ | cytosol | 1.1.1.133 | STMMW_RS10970 or STMMW_RS10970 | -
UHGADA: UDP-3-O-acetylglucosamine deacetylase | H2O + UDP-3-O-(3-hydroxytetradecanoyl)-N-acetylglucosamine => Acetate + UDP-3-O-(3-hydroxytetradecanoyl)-D-glucosamine | cytosol | 3.5.1.108 | STMMW_RS00680 or WP_000595487.1 | -
U23GAAT: UDP-3-O-(3-hydroxymyristoyl)glucosamine acyltransferase | (R)-3-Hydroxytetradecanoyl-[acyl-carrier protein] + UDP-3-O-(3-hydroxytetradecanoyl)-D-glucosamine => acyl carrier protein + H+ + UDP-2,3-bis(3-hydroxytetradecanoyl)glucosamine | cytosol | 2.3.1.191 | STMMW_RS01145 | -
LPADSS: Lipid A disaccaride synthase | 2,3-Bis(3-hydroxytetradecanoyl)-beta-D-glucosaminyl 1-phosphate + UDP-2,3-bis(3-hydroxytetradecanoyl)glucosamine => H+ + Lipid A Disaccharide + UDP | cytosol | 2.4.1.182 | WP_000741212.1 or STMMW_RS01160 | -
TDSK: Tetraacyldisaccharide 4kinase | ATP + Lipid A Disaccharide => ADP + H+ + 2,3,23-Tetrakis(beta-hydroxymyristoyl)-D-glucosaminyl-1,6-beta-D-glucosamine 1,4-bisphosphate | cytosol | 2.7.1.130 | WP_000561681.1 or STMMW_RS05085 | -
USHD: UDP-sugar hydrolase | H2O + UDP-2,3-bis(3-hydroxytetradecanoyl)glucosamine => 2 H+ + 2,3-Bis(3-hydroxytetradecanoyl)-beta-D-glucosaminyl 1-phosphate + UMP | cytosol | 3.6.1.45 | STMMW_RS03010 | -

Genes: STMMW_RS19145, STMMW_RS12520, STMMW_RS09645, STMMW_RS05980, WP_000163973.1, WP_000448401.1, STMMW_RS19190, STMMW_RS19205, STMMW_RS01255, STMMW_RS19200, STMMW_RS19175, STMMW_RS19155, STMMW_RS19150, STMMW_RS19210, STMMW_RS19165, WP_000011576.1, STMMW_RS05100, WP_000922422.1, STMMW_RS01125, STMMW_RS17160, STMMW_RS09100, WP_000741212.1, STMMW_RS01160, STMMW_RS19170, STMMW_RS10970, WP_000561681.1, STMMW_RS05085, STMMW_RS01145, STMMW_RS00680, WP_000595487.1, STMMW_RS03010